Metabolic pathways - Bibersteinia trehalosi USDA-ARS-USMARC-192 (part 4 of 6)
KEGG pathway bto01100
Organism: Bibersteinia trehalosi USDA-ARS-USMARC-192 (Prokaryotes > Bacteria > other Gammaproteobacteria > Bibersteinia)
Derived from the reference map by orthology, which does not show that the pathway is active here.

## Adenine ribonucleotide degradation, AMP => Urate (module M00958, partly present)
Step 4: Adenosine <=> Inosine. Adenosine + H2O <=> Inosine + Ammonia (R01560, EC 3.5.4.4). Catalysed by purine-nucleoside/S-methyl-5'-thioadenosine phosphorylase / adenosine deaminase: WQG_14340.
Step 5: Inosine <=> Hypoxanthine. Inosine + Orthophosphate <=> Hypoxanthine + alpha-D-Ribose 1-phosphate (R01863, EC 2.4.2.1). Catalysed by purine-nucleoside phosphorylase: WQG_19040; purine-nucleoside/S-methyl-5'-thioadenosine phosphorylase / adenosine deaminase: WQG_14340.
Step 6: Hypoxanthine <=> Xanthine. Reaction R01768 or R01769. No gene is listed for this step.
Step 7: Xanthine <=> Urate. Reaction R02103 or R02107. No gene is listed for this step.

## Phenylalanine biosynthesis, chorismate => phenylpyruvate => phenylalanine (module M00024, partly present)
Step 1: Chorismate <=> Prephenate (R01715, EC 5.4.99.5). Catalysed by chorismate mutase / prephenate dehydratase: WQG_6110; chorismate mutase / prephenate dehydrogenase: WQG_14380.
Step 2: Prephenate <=> Phenylpyruvate. Prephenate <=> Phenylpyruvate + H2O + CO2 (R01373, EC 4.2.1.51). Catalysed by chorismate mutase / prephenate dehydratase: WQG_6110.
Step 3: Phenylpyruvate <=> L-Phenylalanine. L-Phenylalanine + 2-Oxoglutarate <=> Phenylpyruvate + L-Glutamate (R00694, EC 2.6.1.1, 2.6.1.9). Catalysed by aspartate aminotransferase: WQG_12470; histidinol-phosphate aminotransferase: WQG_11150, WQG_4970.

## Tyrosine biosynthesis, chorismate => HPP => tyrosine (module M00025, partly present)
Step 1: Chorismate <=> Prephenate. Reaction R01715 (WQG_6110, WQG_14380), as in step 1 of module M00024.
Step 2: Prephenate <=> 3-(4-Hydroxyphenyl)pyruvate. Prephenate + NAD+ <=> 3-(4-Hydroxyphenyl)pyruvate + CO2 + NADH + H+ (R01728, EC 1.3.1.12). Catalysed by chorismate mutase / prephenate dehydrogenase: WQG_14380.
Step 3: 3-(4-Hydroxyphenyl)pyruvate <=> L-Tyrosine. L-Tyrosine + 2-Oxoglutarate <=> 3-(4-Hydroxyphenyl)pyruvate + L-Glutamate (R00734, EC 2.6.1.1, 2.6.1.9). Catalysed by aspartate aminotransferase: WQG_12470; histidinol-phosphate aminotransferase: WQG_11150, WQG_4970.

## C1-unit interconversion, prokaryotes (module M00140, partly present)
Step 1: Tetrahydrofolate <=> 5,10-Methylenetetrahydrofolate. Reaction R00945 (WQG_12410), as in step 1 of module M00346.
Step 2: 5,10-Methylenetetrahydrofolate <=> 5,10-Methenyltetrahydrofolate. 5,10-Methylenetetrahydrofolate + NADP+ <=> 5,10-Methenyltetrahydrofolate + NADPH (R01220, EC 1.5.1.5). Catalysed by methylenetetrahydrofolate dehydrogenase (NADP+) / methenyltetrahydrofolate cyclohydrolase: WQG_10180.
Step 3: 5,10-Methenyltetrahydrofolate <=> 10-Formyltetrahydrofolate. 5,10-Methenyltetrahydrofolate + H2O <=> 10-Formyltetrahydrofolate + H+ (R01655, EC 3.5.4.9). Catalysed by methylenetetrahydrofolate dehydrogenase (NADP+) / methenyltetrahydrofolate cyclohydrolase: WQG_10180.
Step 4: 10-Formyltetrahydrofolate <=> Tetrahydrofolate. Reaction R00943. No gene is listed for this step.

## Isoleucine biosynthesis, pyruvate => 2-oxobutanoate (module M00535, partly present)
Step 1: Pyruvate <=> (R)-2-Methylmalate. Reaction R07399. No gene is listed for this step.
Step 2: (R)-2-Methylmalate <=> 2-Methylmaleate. (R)-2-Methylmalate <=> 2-Methylmaleate + H2O (R03896, EC 4.2.1.35). Catalysed by 3-isopropylmalate/(R)-2-methylmalate dehydratase large subunit: WQG_8980; 3-isopropylmalate/(R)-2-methylmalate dehydratase small subunit: WQG_8970.
Step 3: 2-Methylmaleate <=> D-erythro-3-Methylmalate. 2-Methylmaleate + H2O <=> D-erythro-3-Methylmalate (R03898, EC 4.2.1.35). Catalysed by 3-isopropylmalate/(R)-2-methylmalate dehydratase large subunit: WQG_8980; 3-isopropylmalate/(R)-2-methylmalate dehydratase small subunit: WQG_8970.
Step 4: D-erythro-3-Methylmalate <=> 2-Oxobutanoate. 2-Oxobutanoate + CO2 + NADH + H+ <=> D-erythro-3-Methylmalate + NAD+ (R00994, EC 1.1.1.85). Catalysed by 3-isopropylmalate dehydrogenase: WQG_10250.

## Dissimilatory nitrate reduction, nitrate => ammonia (module M00530, partly present)
Step 1: Nitrate <=> Nitrite. Nitrite + Acceptor + H2O <=> Nitrate + Reduced acceptor (R00798, EC 1.7.99.-). Catalysed by nitrate reductase (cytochrome): WQG_16970; nitrate reductase (cytochrome), electron transfer subunit: WQG_16940. Alternatively: 2 Ferrocytochrome + Nitrate <=> 2 Ferricytochrome + Nitrite + H2O (R03071, EC 1.9.6.1). Catalysed by nitrate reductase (cytochrome): WQG_16970.
Step 2: Nitrite <=> Ammonia. Ammonia + 2 H2O + 6 Ferricytochrome c <=> Nitrite + 6 Ferrocytochrome c + 6 H+ (R05712, EC 1.7.2.2). Catalysed by nitrite reductase (cytochrome c-552): WQG_4740.

## Cysteine biosynthesis, methionine => cysteine (module M00609, partly present)
Step 1: L-Methionine <=> S-Adenosyl-L-methionine. Orthophosphate + Diphosphate + S-Adenosyl-L-methionine <=> ATP + L-Methionine + H2O (R00177, EC 2.5.1.6). Catalysed by S-adenosylmethionine synthetase: WQG_13980.
Step 2: S-Adenosyl-L-methionine <=> S-Adenosyl-L-homocysteine. Reaction R10404. No gene is listed for this step.
Step 3: S-Adenosyl-L-homocysteine <=> S-Ribosyl-L-homocysteine. S-Adenosyl-L-homocysteine + H2O <=> S-Ribosyl-L-homocysteine + Adenine (R00194, EC 3.2.2.9). Catalysed by adenosylhomocysteine nucleosidase: WQG_22200.
Step 4: S-Ribosyl-L-homocysteine <=> L-Homocysteine. S-Ribosyl-L-homocysteine <=> (S)-4,5-Dihydroxypentane-2,3-dione + L-Homocysteine (R01291, EC 4.4.1.21). Catalysed by S-ribosylhomocysteine lyase: WQG_18800.
Step 5: L-Homocysteine <=> L-Cystathionine. Reaction R10305. No gene is listed for this step.
Step 6: L-Cystathionine <=> L-Cysteine. Reaction R01001. No gene is listed for this step.

## Thiamine biosynthesis, archaea, AIR (+ NAD+) => TMP/TPP (module M00896, partly present)
Step 1: Glycine + NAD+ <=> ADP-5-ethyl-4-methylthiazole-2-carboxylate. Reaction R12026. No gene is listed for this step.
Step 2: ADP-5-ethyl-4-methylthiazole-2-carboxylate <=> 2-(2-Carboxy-4-methylthiazol-5-yl)ethyl phosphate. Reaction R10711. No gene is listed for this step.
Step 3: New starting compound: Aminoimidazole ribotide <=> 4-Amino-2-methyl-5-(phosphooxymethyl)pyrimidine. Reaction R03472. No gene is listed for this step.
Step 4: 4-Amino-2-methyl-5-(phosphooxymethyl)pyrimidine <=> 4-Amino-5-hydroxymethyl-2-methylpyrimidine diphosphate. Reaction R04509 (WQG_10580), as in step 3 of module M00899.
Step 5: 4-Amino-5-hydroxymethyl-2-methylpyrimidine diphosphate + 2-(2-Carboxy-4-methylthiazol-5-yl)ethyl phosphate <=> Thiamin monophosphate. 4-Amino-5-hydroxymethyl-2-methylpyrimidine diphosphate + 2-(2-Carboxy-4-methylthiazol-5-yl)ethyl phosphate <=> Thiamin monophosphate + Diphosphate + CO2 (R10712, EC 2.5.1.3). Catalysed by thiamine-phosphate pyrophosphorylase: WQG_10570.
Step 6: Thiamin monophosphate <=> Thiamin diphosphate. ATP + Thiamin monophosphate <=> ADP + Thiamin diphosphate (R00617, EC 2.7.4.16). Catalysed by thiamine-monophosphate kinase: WQG_18140.

## C10-C20 isoprenoid biosynthesis, bacteria (module M00364, partly present)
Step 1: Dimethylallyl diphosphate + Isopentenyl diphosphate <=> Geranyl diphosphate. Dimethylallyl diphosphate + Isopentenyl diphosphate <=> Diphosphate + Geranyl diphosphate (R01658, EC 2.5.1.1). Catalysed by farnesyl diphosphate synthase: WQG_13390.
Step 2: Geranyl diphosphate + Isopentenyl diphosphate <=> trans,trans-Farnesyl diphosphate. Geranyl diphosphate + Isopentenyl diphosphate <=> Diphosphate + trans,trans-Farnesyl diphosphate (R02003, EC 2.5.1.10). Catalysed by farnesyl diphosphate synthase: WQG_13390.
Step 3: trans,trans-Farnesyl diphosphate + Isopentenyl diphosphate <=> Geranylgeranyl diphosphate. Reaction R02061. No gene is listed for this step.

## Glutathione biosynthesis, glutamate => glutathione (module M00118, partly present)
Step 1: L-Glutamate <=> gamma-L-Glutamyl-L-cysteine. ATP + L-Glutamate + L-Cysteine <=> ADP + Orthophosphate + gamma-L-Glutamyl-L-cysteine (R00894, EC 6.3.2.2). Catalysed by glutamate---cysteine ligase: WQG_1500.
Step 2: gamma-L-Glutamyl-L-cysteine <=> Glutathione. ATP + gamma-L-Glutamyl-L-cysteine + Glycine <=> ADP + Orthophosphate + Glutathione (R00497, EC 6.3.2.3). Catalysed by glutamate---cysteine ligase / glutathione synthase: WQG_1500.

## Guanine ribonucleotide degradation, GMP => Urate (module M00959, partly present)
Step 1: GMP <=> Guanosine. GMP + H2O <=> Guanosine + Orthophosphate (R01227, EC 3.1.3.5). Catalysed by 5'/3'-nucleotidase: WQG_20550; 5'-nucleotidase / UDP-sugar diphosphatase: WQG_12520.
Step 2: Guanosine <=> Guanine. Guanosine + Orthophosphate <=> Guanine + alpha-D-Ribose 1-phosphate (R02147, EC 2.4.2.1). Catalysed by purine-nucleoside phosphorylase: WQG_19040; purine-nucleoside/S-methyl-5'-thioadenosine phosphorylase / adenosine deaminase: WQG_14340.
Step 3: Guanine <=> Xanthine. Reaction R01676. No gene is listed for this step.
Step 4: Xanthine <=> Urate. Reaction R02103 or R02107. No gene is listed for this step.

## GDP-DDmanHep biosynthesis, sedoheptulose-7P => GDP-DDmanHep (module M01028, partly present)
Step 1: Sedoheptulose 7-phosphate <=> D-glycero-alpha-D-manno-Heptose 7-phosphate (R09769, EC 5.3.1.28). Catalysed by D-sedoheptulose 7-phosphate isomerase: WQG_13920.
Step 2: D-glycero-alpha-D-manno-Heptose 7-phosphate <=> D-glycero-alpha-D-manno-Heptose 1,7-bisphosphate. Reaction R09770. No gene is listed for this step.
Step 3: D-glycero-alpha-D-manno-Heptose 1,7-bisphosphate <=> D-glycero-alpha-D-manno-Heptose 1-phosphate. D-glycero-alpha-D-manno-Heptose 1,7-bisphosphate + H2O <=> D-glycero-alpha-D-manno-Heptose 1-phosphate + Orthophosphate (R09771, EC 3.1.3.83). Catalysed by D-glycero-D-manno-heptose 1,7-bisphosphate phosphatase: WQG_13170.
Step 4: D-glycero-alpha-D-manno-Heptose 1-phosphate <=> GDP-D-glycero-alpha-D-manno-heptose. Reaction R09772. No gene is listed for this step.

## GDP-Man biosynthesis, Fru-6P => GDP-Man (module M01000, partly present)
Step 1: D-Fructose 6-phosphate <=> D-Mannose 6-phosphate. D-Mannose 6-phosphate <=> D-Fructose 6-phosphate (R00772, EC 5.3.1.8). Catalysed by mannose-6-phosphate isomerase: WQG_19700.
Step 2: D-Mannose 6-phosphate <=> D-Mannose 1-phosphate (R01818, EC 5.4.2.8). Catalysed by phosphomannomutase: WQG_19980.
Step 3: D-Mannose 1-phosphate <=> GDP-mannose. Reaction R00885. No gene is listed for this step.

## Further reactions
  3-Oxopropanoate <=> 3-Hydroxypropanoate. 3-Hydroxypropanoate + NADP+ <=> 3-Oxopropanoate + NADPH + H+ (R09289, EC 1.1.1.-). Catalysed by 3-hydroxy acid dehydrogenase / malonic semialdehyde reductase: WQG_8960.
  3-Hydroxypropionyl-CoA <=> Propenoyl-CoA. 3-Hydroxypropionyl-CoA <=> Propenoyl-CoA + H2O (R03045, EC 4.2.1.17). Catalysed by 3-hydroxyacyl-CoA dehydrogenase / enoyl-CoA hydratase / 3-hydroxybutyryl-CoA epimerase: WQG_9520.
  2-Hydroxymuconate <=> gamma-Oxalocrotonate (R03966, EC 5.3.2.6). Catalysed by 4-oxalocrotonate tautomerase: WQG_1290, WQG_6500.
  Acetaldehyde <=> Acetyl-CoA. Acetaldehyde + CoA + NAD+ <=> Acetyl-CoA + NADH + H+ (R00228, EC 1.2.1.10). Catalysed by acetaldehyde dehydrogenase / alcohol dehydrogenase: WQG_6060.
  2-Hydroxy-5-methyl-cis,cis-muconate <=> 2-Oxo-5-methyl-cis-muconate (R05389, EC 5.3.2.6). Catalysed by 4-oxalocrotonate tautomerase: WQG_1290, WQG_6500.
  3-Oxo-OPC8-CoA <=> OPC6-CoA. OPC6-CoA + Acetyl-CoA <=> CoA + 3-Oxo-OPC8-CoA (R07891, EC 2.3.1.16). Catalysed by acetyl-CoA acyltransferase: WQG_9510.
  3-Oxo-OPC6-CoA <=> OPC4-CoA. OPC4-CoA + Acetyl-CoA <=> CoA + 3-Oxo-OPC6-CoA (R07895, EC 2.3.1.16). Catalysed by acetyl-CoA acyltransferase: WQG_9510.
  3-Oxo-OPC4-CoA <=> (+)-7-Isojasmonic acid CoA. (+)-7-Isojasmonic acid CoA + Acetyl-CoA <=> CoA + 3-Oxo-OPC4-CoA (R07899, EC 2.3.1.16). Catalysed by acetyl-CoA acyltransferase: WQG_9510.
  2-Oxoglutarate <=> L-Glutamate. L-Glutamate + NADP+ + H2O <=> 2-Oxoglutarate + Ammonia + NADPH + H+ (R00248, EC 1.4.1.4). Catalysed by glutamate dehydrogenase (NADP+): WQG_10290.
  D-Erythrose 4-phosphate + Glycerone phosphate <=> Sedoheptulose 1,7-bisphosphate. Sedoheptulose 1,7-bisphosphate <=> Glycerone phosphate + D-Erythrose 4-phosphate (R01829, EC 4.1.2.13). Catalysed by fructose-bisphosphate aldolase, class II: WQG_7630.
  5'-Methylthioadenosine <=> 5-Methylthio-D-ribose. 5'-Methylthioadenosine + H2O <=> Adenine + 5-Methylthio-D-ribose (R01401, EC 3.2.2.9). Catalysed by adenosylhomocysteine nucleosidase: WQG_22200.
  5'-Methylthioadenosine <=> S-Methyl-5-thio-D-ribose 1-phosphate. 5'-Methylthioadenosine + Orthophosphate <=> Adenine + S-Methyl-5-thio-D-ribose 1-phosphate (R01402, EC 2.4.2.28). Catalysed by purine-nucleoside/S-methyl-5'-thioadenosine phosphorylase / adenosine deaminase: WQG_14340.
  Uroporphyrinogen III <=> Precorrin 2. 2 S-Adenosyl-L-methionine + Uroporphyrinogen III <=> 2 S-Adenosyl-L-homocysteine + Precorrin 2 (R03194, EC 2.1.1.107). Catalysed by uroporphyrin-III C-methyltransferase: WQG_8430.
  trans-Anhydromevalonate 5-phosphate <=> Isopentenyl phosphate. trans-Anhydromevalonate 5-phosphate <=> Isopentenyl phosphate + CO2 (R12895, EC 4.1.1.126). Catalysed by flavin prenyltransferase: WQG_13420.
  L-Lysine <=> D-Lysine (R00460, EC 5.1.1.10). Catalysed by amino-acid racemase: WQG_5340.
  2-Phosphoglycolate <=> Glycolate. 2-Phosphoglycolate + H2O <=> Glycolate + Orthophosphate (R01334, EC 3.1.3.18). Catalysed by phosphoglycolate phosphatase: WQG_19920.
  Glycine <=> Ammonia. Glycine + Tetrahydrofolate + NAD+ <=> 5,10-Methylenetetrahydrofolate + Ammonia + CO2 + NADH + H+ (R01221, EC 1.4.1.27). Catalysed by dihydrolipoyl dehydrogenase: WQG_11360.
  Uridine <=> alpha-D-Ribose 1-phosphate. Uridine + Orthophosphate <=> Uracil + alpha-D-Ribose 1-phosphate (R01876, EC 2.4.2.3). Catalysed by uridine phosphorylase: WQG_21450.
  Adenylyl-[sulfur-carrier protein] <=> Thiocarboxy-[sulfur-carrier protein]. [Enzyme]-S-sulfanylcysteine + Adenylyl-[sulfur-carrier protein] + Reduced acceptor <=> AMP + Thiocarboxy-[sulfur-carrier protein] + [Enzyme]-cysteine + Acceptor (R07461, EC 2.8.1.4). Catalysed by tRNA uracil 4-sulfurtransferase: WQG_8060.
  5-Carboxy-2-pentenoyl-CoA <=> (3S)-3-Hydroxyadipyl-CoA. 5-Carboxy-2-pentenoyl-CoA + H2O <=> (3S)-3-Hydroxyadipyl-CoA (R06942, EC 4.2.1.17). Catalysed by 3-hydroxyacyl-CoA dehydrogenase / enoyl-CoA hydratase / 3-hydroxybutyryl-CoA epimerase: WQG_9520.
  (3S)-3-Hydroxyadipyl-CoA <=> 3-Oxoadipyl-CoA. (3S)-3-Hydroxyadipyl-CoA + NAD+ <=> 3-Oxoadipyl-CoA + NADH + H+ (R06941, EC 1.1.1.35). Catalysed by 3-hydroxyacyl-CoA dehydrogenase / enoyl-CoA hydratase / 3-hydroxybutyryl-CoA epimerase: WQG_9520.
  3-Oxoadipyl-CoA <=> Succinyl-CoA. Succinyl-CoA + Acetyl-CoA <=> CoA + 3-Oxoadipyl-CoA (R00829, EC 2.3.1.16). Catalysed by acetyl-CoA acyltransferase: WQG_9510.
  Coproporphyrin III <=> Fe-coproporphyrin III. Fe-coproporphyrin III + 2 H+ <=> Coproporphyrin III + Fe2+ (R11329, EC 4.99.1.9). Catalysed by protoporphyrin/coproporphyrin ferrochelatase: WQG_19240.
  Nicotinate D-ribonucleotide <=> Deamino-NAD+. ATP + Nicotinate D-ribonucleotide <=> Diphosphate + Deamino-NAD+ (R03005, EC 2.7.7.1). Catalysed by HTH-type transcriptional regulator, transcriptional repressor of NAD biosynthesis genes: WQG_20420.
  (Z)-But-2-ene-1,2,3-tricarboxylate <=> (2S,3R)-3-Hydroxybutane-1,2,3-tricarboxylate. (2S,3R)-3-Hydroxybutane-1,2,3-tricarboxylate <=> (Z)-But-2-ene-1,2,3-tricarboxylate + H2O (R04425, EC 4.2.1.99). Catalysed by aconitate hydratase 2 / 2-methylisocitrate dehydratase: WQG_12840.
  L-Leucine <=> 4-Methyl-2-oxopentanoate. L-Leucine + 2-Oxoglutarate <=> 4-Methyl-2-oxopentanoate + L-Glutamate (R01090, EC 2.6.1.42). Catalysed by branched-chain amino acid aminotransferase: WQG_15410.
  Oxaloacetate <=> L-Aspartate. L-Aspartate + 2-Oxoglutarate <=> Oxaloacetate + L-Glutamate (R00355, EC 2.6.1.1). Catalysed by aspartate aminotransferase: WQG_12470.
  Pyruvate <=> L-Alanine. L-Alanine + 2-Oxoglutarate <=> Pyruvate + L-Glutamate (R00258, EC 2.6.1.2). Catalysed by alanine-synthesizing transaminase: WQG_6270.
  Anthraniloyl-CoA <=> 2-Methylquinolin-4-ol. Anthraniloyl-CoA + 2 Malonyl-CoA <=> 2-Methylquinolin-4-ol + 3 CO2 + 3 CoA (R12049, EC 2.3.1.-). Catalysed by acyl carrier protein: WQG_21930, WQG_21940, WQG_3040.
  Indoleglycerol phosphate <=> Indole. Indoleglycerol phosphate <=> Indole + D-Glyceraldehyde 3-phosphate (R02340, EC 4.2.1.20). Catalysed by tryptophan synthase alpha chain: WQG_9060; tryptophan synthase beta chain: WQG_9050.
  5,10-Methylenetetrahydrofolate <=> 5-Methyltetrahydrofolate. 5-Methyltetrahydrofolate + NAD+ <=> 5,10-Methylenetetrahydrofolate + NADH + H+ (R07168, EC 1.5.1.54). Catalysed by methylenetetrahydrofolate reductase (NADH): WQG_12950.
  2-Oxo-3-hydroxy-4-phosphobutanoate <=> O-Phospho-4-hydroxy-L-threonine. O-Phospho-4-hydroxy-L-threonine + 2-Oxoglutarate <=> 2-Oxo-3-hydroxy-4-phosphobutanoate + L-Glutamate (R05085, EC 2.6.1.52). Catalysed by phosphoserine aminotransferase: WQG_11040.
  Pyridoxine phosphate <=> Pyridoxal phosphate. Pyridoxine phosphate + Oxygen <=> Hydrogen peroxide + Pyridoxal phosphate (R00278, EC 1.4.3.5). Catalysed by pyridoxamine 5'-phosphate oxidase: WQG_21630.
  Thiamin monophosphate <=> Thiamine. Thiamin monophosphate + H2O <=> Thiamine + Orthophosphate (R02135, EC 3.1.3.100). Catalysed by ribosome biogenesis GTPase / thiamine phosphate phosphatase: WQG_15250.
  Thiamine <=> Thiamin diphosphate. ATP + Thiamine <=> AMP + Thiamin diphosphate (R00619, EC 2.7.6.2). Catalysed by thiamine pyrophosphokinase: WQG_16640.
  7,8-Diaminononanoate <=> Dethiobiotin. ATP + 7,8-Diaminononanoate + CO2 <=> ADP + Orthophosphate + Dethiobiotin (R03182, EC 6.3.3.3). Catalysed by dethiobiotin synthetase: WQG_11220.
  Dethiobiotin <=> Biotin. Dethiobiotin + Sulfur donor + 2 S-Adenosyl-L-methionine + 2 e- + 2 H+ <=> Biotin + 2 L-Methionine + 2 5'-Deoxyadenosine (R01078, EC 2.8.1.6). Catalysed by biotin synthase: WQG_18570.
  L-Threonine <=> 2-Oxobutanoate. L-Threonine <=> 2-Oxobutanoate + Ammonia (R00996, EC 4.3.1.19). Catalysed by threonine dehydratase: WQG_18980.
  7,8-Dihydroneopterin 3'-triphosphate <=> 6-Pyruvoyltetrahydropterin. 7,8-Dihydroneopterin 3'-triphosphate <=> 6-Pyruvoyltetrahydropterin + Triphosphate (R04286, EC 4.2.3.12). Catalysed by 6-pyruvoyltetrahydropterin/6-carboxytetrahydropterin synthase: WQG_7700.
  N-Acetyl-D-mannosamine <=> N-Acetyl-D-mannosamine 6-phosphate. ATP + N-Acetyl-D-mannosamine <=> ADP + N-Acetyl-D-mannosamine 6-phosphate (R02705, EC 2.7.1.60). Catalysed by N-acylmannosamine kinase: WQG_19080.
  N-Acetylneuraminate <=> CMP-N-acetylneuraminate. CTP + N-Acetylneuraminate <=> Diphosphate + CMP-N-acetylneuraminate (R01117, EC 2.7.7.43). Catalysed by N-acylneuraminate cytidylyltransferase: WQG_15700.
  Ammonia <=> L-Glutamine. ATP + L-Glutamate + Ammonia <=> ADP + Orthophosphate + L-Glutamine (R00253, EC 6.3.1.2). Catalysed by glutamine synthetase: WQG_20750.
  (2R)-3-Sulfolactate <=> 3-Sulfopyruvate. (2R)-3-Sulfolactate + NAD+ <=> 3-Sulfopyruvate + NADH + H+ (R07136, EC 1.1.1.37). Catalysed by malate dehydrogenase: WQG_6720.
  L-Aspartate 4-semialdehyde <=> L-2,4-Diaminobutanoate. L-Glutamate + L-Aspartate 4-semialdehyde <=> 2-Oxoglutarate + L-2,4-Diaminobutanoate (R06977, EC 2.6.1.76). Catalysed by diaminobutyrate-2-oxoglutarate transaminase: WQG_1950.
  3-Oxopropanoate <=> Acetyl-CoA. 3-Oxopropanoate + CoA + NAD+ <=> Acetyl-CoA + CO2 + NADH + H+ (R00705, EC 1.2.1.18, 1.2.1.27). Catalysed by malonate-semialdehyde dehydrogenase (acetylating) / methylmalonate-semialdehyde dehydrogenase: WQG_22390.
  3-Oxopropanoate <=> Acetyl-CoA. 3-Oxopropanoate + CoA + NADP+ <=> Acetyl-CoA + CO2 + NADPH + H+ (R00706, EC 1.2.1.18). Catalysed by malonate-semialdehyde dehydrogenase (acetylating) / methylmalonate-semialdehyde dehydrogenase: WQG_22390.
  O-Phospho-L-homoserine <=> L-Threonine. O-Phospho-L-homoserine + H2O <=> L-Threonine + Orthophosphate (R01466, EC 4.2.3.1). Catalysed by threonine synthase: WQG_18630.
  Reduced FMN <=> FMN. Reduced FMN + NAD+ <=> FMN + NADH + H+ (R05705, EC 1.5.1.36). Catalysed by flavin reductase (NADH): WQG_18690.
  Acetoacetate <=> (R)-3-Hydroxybutanoate. (R)-3-Hydroxybutanoate + NAD+ <=> Acetoacetate + NADH + H+ (R01361, EC 1.1.1.30). Catalysed by 3-hydroxybutyrate dehydrogenase: WQG_8680.
  L-Serine <=> Pyruvate. L-Serine <=> Pyruvate + Ammonia (R00220, EC 4.3.1.17, 4.3.1.19). Catalysed by L-serine dehydratase: WQG_13200; threonine dehydratase: WQG_18980.
  8-Amino-7-(carboxyamino)nonanoate <=> Dethiobiotin. 8-Amino-7-(carboxyamino)nonanoate + ATP <=> Dethiobiotin + ADP + Orthophosphate (R12934, EC 6.3.3.3). Catalysed by dethiobiotin synthetase: WQG_11220.
  Decaprenol phosphate + UDP-N-acetyl-D-glucosamine <=> GlcNAc-pyrophosphoryldecaprenol. UDP-N-acetyl-D-glucosamine + Decaprenol phosphate <=> UMP + GlcNAc-pyrophosphoryldecaprenol (R12075, EC 2.7.8.35). Catalysed by UDP-GlcNAc:undecaprenyl-phosphate/decaprenyl-phosphate GlcNAc-1-phosphate transferase: WQG_19930.
  S-Adenosyl-L-methionine <=> S-Adenosyl-L-homocysteine. S-Adenosyl-L-methionine + DNA cytosine <=> S-Adenosyl-L-homocysteine + 5-Methylcytosine in DNA (R04858, EC 2.1.1.37). Catalysed by DNA (cytosine-5)-methyltransferase 1: WQG_21780.
  1D-myo-Inositol 3-phosphate <=> myo-Inositol. 1D-myo-Inositol 3-phosphate + H2O <=> myo-Inositol + Orthophosphate (R01187, EC 3.1.3.25). Catalysed by myo-inositol-1(or 4)-monophosphatase: WQG_7150.
  gamma-L-Glutamylputrescine <=> gamma-Glutamyl-gamma-aminobutyraldehyde. gamma-L-Glutamylputrescine + H2O + Oxygen <=> gamma-Glutamyl-gamma-aminobutyraldehyde + Ammonia + Hydrogen peroxide (R07415, EC 1.4.3.-). Catalysed by gamma-glutamylputrescine oxidase: WQG_18580.
  (S)-Malate <=> Pyruvate + CO2. (S)-Malate + NADP+ <=> Pyruvate + CO2 + NADPH + H+ (R00216, EC 1.1.1.40). Catalysed by malate dehydrogenase (oxaloacetate-decarboxylating)(NADP+): WQG_12010.
  Sulfite <=> Hydrogen sulfide. Hydrogen sulfide + 3 NADP+ + 3 H2O <=> Sulfite + 3 NADPH + 3 H+ (R00858, EC 1.8.1.2). Catalysed by sulfite reductase (NADPH) flavoprotein alpha-component: WQG_12940.
  Dihydrolipoylprotein <=> Lipoylprotein. Dihydrolipoylprotein + NAD+ <=> Lipoylprotein + NADH + H+ (R03815, EC 1.8.1.4). Catalysed by dihydrolipoyl dehydrogenase: WQG_11360.
  UDP-alpha-D-galactose <=> UDP-glucose. UDP-glucose <=> UDP-alpha-D-galactose (R00291, EC 5.1.3.2). Catalysed by UDP-glucose 4-epimerase: WQG_6130.
  sn-Glycerol 3-phosphate <=> 1-Acyl-sn-glycerol 3-phosphate. sn-Glycerol 3-phosphate + Acyl-CoA <=> 1-Acyl-sn-glycerol 3-phosphate + CoA (R00851, EC 2.3.1.15). Catalysed by glycerol-3-phosphate O-acyltransferase: WQG_14920.
  1-Acyl-sn-glycerol 3-phosphate <=> Phosphatidate. Phosphatidate + CoA <=> 1-Acyl-sn-glycerol 3-phosphate + Acyl-CoA (R02241, EC 2.3.1.51). Catalysed by 1-acyl-sn-glycerol-3-phosphate acyltransferase: WQG_21270.
  (S)-1-Pyrroline-5-carboxylate <=> L-Proline. L-Proline + NAD+ <=> (S)-1-Pyrroline-5-carboxylate + NADH + H+ (R01248, EC 1.5.1.2). Catalysed by pyrroline-5-carboxylate reductase: WQG_12130.
  1,6-Anhydro-N-acetyl-beta-muramate <=> N-Acetylmuramic acid 6-phosphate. ATP + 1,6-Anhydro-N-acetyl-beta-muramate + H2O <=> ADP + N-Acetylmuramic acid 6-phosphate (R12755, EC 2.7.1.170). Catalysed by anhydro-N-acetylmuramic acid kinase: WQG_13120.
  L-Ornithine <=> D-Ornithine (R00672, EC 5.1.1.10). Catalysed by amino-acid racemase: WQG_5340.
  L-Arogenate <=> L-Phenylalanine. L-Arogenate <=> L-Phenylalanine + H2O + CO2 (R00691, EC 4.2.1.51). Catalysed by chorismate mutase / prephenate dehydratase: WQG_6110.
  N-Acetyl-D-glucosamine <=> N-Acetyl-D-glucosamine 6-phosphate. ATP + N-Acetyl-D-glucosamine <=> ADP + N-Acetyl-D-glucosamine 6-phosphate (R01201, EC 2.7.1.59). Catalysed by N-acetylglucosamine kinase: WQG_14640.
  Starch <=> D-Glucose 1-phosphate. Starch + Orthophosphate <=> Amylose + D-Glucose 1-phosphate (R02111, EC 2.4.1.1). Catalysed by glycogen phosphorylase: WQG_12660, WQG_5300; 4-alpha-glucanotransferase: WQG_16720, WQG_5310; glycogen debranching enzyme: WQG_12300.
  Hexadecanoic acid <=> Palmitoyl-CoA. ATP + Hexadecanoic acid + CoA <=> AMP + Palmitoyl-CoA + Diphosphate (R01280, EC 6.2.1.3). Catalysed by long-chain-fatty-acid---CoA ligase: WQG_14200, WQG_21210.
  D-Ribose 5-phosphate <=> 5-Phospho-alpha-D-ribose 1-diphosphate. ATP + D-Ribose 5-phosphate <=> AMP + 5-Phospho-alpha-D-ribose 1-diphosphate (R01049, EC 2.7.6.1). Catalysed by ribose-phosphate pyrophosphokinase: WQG_9930.
  D-Ribose 5-phosphate + D-Glyceraldehyde 3-phosphate + L-Glutamine <=> Pyridoxal phosphate. D-Ribose 5-phosphate + D-Glyceraldehyde 3-phosphate + L-Glutamine <=> Pyridoxal phosphate + L-Glutamate + 3 H2O + Orthophosphate (R10089, EC 4.3.3.6). Catalysed by pyridoxal 5'-phosphate synthase pdxS subunit: WQG_7800; pyridoxal 5'-phosphate synthase pdxT subunit: WQG_7790.
  2-Oxoadipate <=> Glutaryl-CoA. 2-Oxoadipate + CoA + NAD+ <=> Glutaryl-CoA + CO2 + NADH + H+ (R01933, EC 1.2.1.-). Catalysed by dihydrolipoyl dehydrogenase: WQG_11360; 2-oxoglutarate dehydrogenase E2 component (dihydrolipoamide succinyltransferase): WQG_13230.
  Malonyl-[acyl-carrier protein] + Hexadecanoyl-[acp] <=> 3-Oxostearoyl-[acp]. Hexadecanoyl-[acp] + Malonyl-[acyl-carrier protein] <=> 3-Oxostearoyl-[acp] + Acyl-carrier protein + CO2 (R07762, EC 2.3.1.179, 2.3.1.41). Catalysed by 3-oxoacyl-[acyl-carrier-protein] synthase I: WQG_19220, WQG_22010; 3-oxoacyl-[acyl-carrier-protein] synthase II: WQG_21980.
  3-Oxostearoyl-[acp] <=> (3R)-3-Hydroxyoctadecanoyl-[acyl-carrier protein]. 3-Oxostearoyl-[acp] + NADPH + H+ <=> (3R)-3-Hydroxyoctadecanoyl-[acyl-carrier protein] + NADP+ (R07763, EC 1.1.1.100). Catalysed by 3-oxoacyl-[acyl-carrier protein] reductase: WQG_21990, WQG_3910.
  (3R)-3-Hydroxyoctadecanoyl-[acyl-carrier protein] <=> (2E)-Octadecenoyl-[acp]. (3R)-3-Hydroxyoctadecanoyl-[acyl-carrier protein] <=> (2E)-Octadecenoyl-[acp] + H2O (R07764, EC 2.3.1.-, 4.2.1.-). Catalysed by 3-hydroxyacyl-[acyl-carrier-protein] dehydratase: WQG_14550.
  (2E)-Octadecenoyl-[acp] <=> Octadecanoyl-[acyl-carrier protein]. (2E)-Octadecenoyl-[acp] + NADH + H+ <=> Octadecanoyl-[acyl-carrier protein] + NAD+ (R07765, EC 1.3.1.9). Catalysed by enoyl-[acyl-carrier protein] reductase I: WQG_10900; enoyl-[acyl-carrier protein] reductase II: WQG_440.
  Octanoic acid <=> [Lipoyl-carrier protein E2]-N6-octanoyl-L-lysine. ATP + Octanoic acid + Lipoyl-carrier protein E2 <=> [Lipoyl-carrier protein E2]-N6-octanoyl-L-lysine + AMP + Diphosphate (R12429, EC 6.3.1.20). Catalysed by lipoate---protein ligase: WQG_2530.
  CoA <=> Acyl-carrier protein. CoA + Apo-[acyl-carrier protein] <=> Adenosine 3',5'-bisphosphate + Acyl-carrier protein (R01625, EC 2.7.8.-). Catalysed by 4'-phosphopantetheinyl transferase: WQG_20610.
  Pantetheine 4'-phosphate <=> Dephospho-CoA. Dephospho-CoA + H2O <=> Pantetheine 4'-phosphate + AMP (R03036, EC 3.6.1.9). Catalysed by nucleoside triphosphate diphosphatase: WQG_12780.
  Butanoyl-CoA <=> Acetoacetyl-CoA. Butanoyl-CoA + Acetoacetate <=> Butanoic acid + Acetoacetyl-CoA (R01365, EC 2.8.3.9). Catalysed by acetate CoA/acetoacetate CoA-transferase alpha subunit: WQG_8640; acetate CoA/acetoacetate CoA-transferase beta subunit: WQG_8650.
  Acetoacetyl-CoA <=> Acetoacetate. Acetoacetyl-CoA + Acetate <=> Acetoacetate + Acetyl-CoA (R01359, EC 2.8.3.8). Catalysed by acetate CoA/acetoacetate CoA-transferase alpha subunit: WQG_8640; acetate CoA/acetoacetate CoA-transferase beta subunit: WQG_8650.
  (S)-3-Hydroxybutanoyl-CoA <=> (R)-3-Hydroxybutanoyl-CoA (R03276, EC 5.1.2.3). Catalysed by 3-hydroxyacyl-CoA dehydrogenase / enoyl-CoA hydratase / 3-hydroxybutyryl-CoA epimerase: WQG_9520.
  Propanoyl-CoA <=> Propanoyl phosphate. Propanoyl-CoA + Orthophosphate <=> Propanoyl phosphate + CoA (R00921, EC 2.3.1.8). Catalysed by phosphate acetyltransferase: WQG_11180.
  Propanoyl-CoA <=> 2-Methylacetoacetyl-CoA. Propanoyl-CoA + Acetyl-CoA <=> CoA + 2-Methylacetoacetyl-CoA (R00927, EC 2.3.1.16). Catalysed by acetyl-CoA acyltransferase: WQG_9510.
  Fumarate <=> L-Aspartate. L-Aspartate <=> Fumarate + Ammonia (R00490, EC 4.3.1.1). Catalysed by aspartate ammonia-lyase: WQG_14750.
  L-Glutamate <=> L-Glutamine. L-Glutamine + H2O <=> L-Glutamate + Ammonia (R00256, EC 3.5.1.2, 6.3.5.5). Catalysed by glutaminase: WQG_8900; carbamoyl-phosphate synthase large subunit: WQG_19560; carbamoyl-phosphate synthase small subunit: WQG_19550.
  L-Glutamate <=> D-Glutamate (R00260, EC 5.1.1.3). Catalysed by glutamate racemase: WQG_21490.
  L-Glutamate <=> (S)-1-Pyrroline-5-carboxylate. (S)-1-Pyrroline-5-carboxylate + NAD+ + 2 H2O <=> L-Glutamate + NADH + H+ (R00707, EC 1.2.1.88). Catalysed by RHH-type transcriptional regulator, proline utilization regulon repressor / proline dehydrogenase / delta 1-pyrroline-5-carboxylate dehydrogenase: WQG_520.
  (4R)-4-Hydroxy-2-oxoglutarate <=> L-erythro-4-Hydroxyglutamate. L-erythro-4-Hydroxyglutamate + 2-Oxoglutarate <=> (4R)-4-Hydroxy-2-oxoglutarate + L-Glutamate (R05052, EC 2.6.1.1). Catalysed by aspartate aminotransferase: WQG_12470.
  L-erythro-4-Hydroxyglutamate <=> L-1-Pyrroline-3-hydroxy-5-carboxylate. L-1-Pyrroline-3-hydroxy-5-carboxylate + NAD+ + 2 H2O <=> L-erythro-4-Hydroxyglutamate + NADH + H+ (R04444, EC 1.2.1.88). Catalysed by RHH-type transcriptional regulator, proline utilization regulon repressor / proline dehydrogenase / delta 1-pyrroline-5-carboxylate dehydrogenase: WQG_520.
  L-erythro-4-Hydroxyglutamate <=> L-1-Pyrroline-3-hydroxy-5-carboxylate. L-1-Pyrroline-3-hydroxy-5-carboxylate + NADP+ + 2 H2O <=> L-erythro-4-Hydroxyglutamate + NADPH + H+ (R04445, EC 1.2.1.88). Catalysed by RHH-type transcriptional regulator, proline utilization regulon repressor / proline dehydrogenase / delta 1-pyrroline-5-carboxylate dehydrogenase: WQG_520.
  L-erythro-4-Hydroxyglutamate <=> L-4-Hydroxyglutamate semialdehyde. L-erythro-4-Hydroxyglutamate + NADH + H+ <=> L-4-Hydroxyglutamate semialdehyde + NAD+ + H2O (R05051, EC 1.2.1.88). Catalysed by RHH-type transcriptional regulator, proline utilization regulon repressor / proline dehydrogenase / delta 1-pyrroline-5-carboxylate dehydrogenase: WQG_520.
  Pyridoxine <=> Pyridoxine phosphate. ATP + Pyridoxine <=> ADP + Pyridoxine phosphate (R01909, EC 2.7.1.35). Catalysed by pyridoxine kinase: WQG_21230.
  L-Aspartate <=> D-Aspartate (R00491, EC 5.1.1.13). Catalysed by aspartate racemase: WQG_2330.
  Pyruvate <=> (S)-Lactate. (S)-Lactate + 2 Ferricytochrome c <=> Pyruvate + 2 Ferrocytochrome c + 2 H+ (R00196, EC 1.1.2.3). Catalysed by L-lactate dehydrogenase (cytochrome): WQG_540.
  Acetyl phosphate <=> Acetate. Acetyl phosphate + H2O <=> Acetate + Orthophosphate (R00317, EC 3.6.1.7). Catalysed by acylphosphatase: WQG_6560.
  Pyruvate <=> Acetyl-CoA. Pyruvate + CoA + NAD+ <=> Acetyl-CoA + CO2 + NADH + H+ (R00209, EC 1.2.1.104). Catalysed by pyruvate dehydrogenase E1 component: WQG_11380; dihydrolipoyl dehydrogenase: WQG_11360; pyruvate dehydrogenase E2 component (dihydrolipoyllysine-residue acetyltransferase): WQG_11370.
  Pyruvate <=> Acetyl-CoA. Acetyl-CoA + Formate <=> CoA + Pyruvate (R00212, EC 2.3.1.54). Catalysed by formate C-acetyltransferase: WQG_6030.
  Pyruvate <=> (R)-Lactate. (R)-Lactate + NAD+ <=> Pyruvate + NADH + H+ (R00704, EC 1.1.1.28). Catalysed by D-lactate dehydrogenase (quinone): WQG_11170.
  Pyruvate <=> L-Cysteine. L-Cysteine + H2O <=> Hydrogen sulfide + Pyruvate + Ammonia (R00782, EC 4.4.1.13). Catalysed by cysteine-S-conjugate beta-lyase: WQG_13860.
  L-Cystine <=> Thiocysteine. L-Cystine + H2O <=> Pyruvate + Ammonia + Thiocysteine (R02408, EC 4.4.1.13). Catalysed by cysteine-S-conjugate beta-lyase: WQG_13860.
